Path2Models BMID000000142756: Butirosin and neomycin biosynthesis
Organism: Streptococcus suis D9
1 reaction and 1 gene.
The model assigns no subsystems; reactions are grouped by the KEGG pathway of their KEGG reaction, so a group may be only a fragment of its pathway. Arrows are two-way because the pipeline did not curate directions.

1. ATP:D-glucose 6-phosphotransferase, EC 2.7.1.1, 2.7.1.2
   H(+) + beta-D-glucose 6-phosphate(2-) + ADP <-> ATP + D-glucopyranose  (intracellular)
   Genes: SSUD9_0980